One subsystem of EMBL GEMs Rickettsia raoultii IM16, a genome-scale metabolic model of Rickettsia raoultii IM16: 17 reactions and 12 genes.
The model file names no subsystems; reactions are grouped by the subsystem or pathway that their identifiers have in BiGG, VMH, KEGG or MetaCyc, so a group may be only a fragment of its pathway.

1. 3-deoxy -D-manno-octulosonic -acid 8-phosphate synthase, EC 2.5.1.55
   D-Arabinose 5-phosphate + H2O + Phosphoenolpyruvate => 3-Deoxy-D-manno-octulosonate 8-phosphate + Phosphate  (cytosol)
   Genes: WP_064462950.1

2. 3-deoxy-manno-octulosonate-8-phosphatase, EC 3.1.3.45
   H2O + 3-Deoxy-D-manno-octulosonate 8-phosphate => 3-Deoxy-D-manno-2-octulosonate + Phosphate  (cytosol)

3. 3-deoxy-manno-octulosonate cytidylyltransferase, EC 2.7.7.38
   CTP + 3-Deoxy-D-manno-2-octulosonate => CMP-3-deoxy-D-manno-octulosonate + Diphosphate  (cytosol)
   Genes: WP_064463530.1

4. 3-deoxy-D-manno-octulosonic acid transferase, EC 2.4.99.12
   CMP-3-deoxy-D-manno-octulosonate + 2,3,2'3'-Tetrakis(beta-hydroxymyristoyl)-D-glucosaminyl-1,6-beta-D-glucosamine 1,4'-bisphosphate => CMP + H+ + KDO-lipid IV(A)  (cytosol)
   Genes: WP_064462988.1

5. 3-deoxy-D-manno-octulosonic acid transferase, EC 2.4.99.13
   CMP-3-deoxy-D-manno-octulosonate + KDO-lipid IV(A) => CMP + H+ + KDO(2)-lipid IV(A)  (cytosol)
   Genes: WP_064462988.1

6. Endotoxin Synthesis (lauroyl transferase), EC 2.3.1.241
   Dodecanoyl-ACP (n-C12:0ACP) + KDO(2)-lipid IV(A) => Acyl carrier protein + KDO(2)-lipid IV(A) with laurate  (cytosol)

7. UDP-N-acetylglucosamine acyltransferase, EC 2.3.1.129
   (R)-3-Hydroxytetradecanoyl-[acyl-carrier protein] + UDP-N-acetyl-D-glucosamine <=> Acyl carrier protein + UDP-3-O-(3-hydroxytetradecanoyl)-N-acetylglucosamine  (cytosol)
   Genes: WP_064462834.1 or (WP_064462834.1 and WP_064464804.1)

8. UDP-3-O-acetylglucosamine deacetylase, EC 3.5.1.108
   H2O + UDP-3-O-(3-hydroxytetradecanoyl)-N-acetylglucosamine => Acetate + UDP-3-O-(3-hydroxytetradecanoyl)-D-glucosamine  (cytosol)
   Genes: WP_064464655.1

9. UDP-3-O-(3-hydroxymyristoyl)glucosamine acyltransferase, EC 2.3.1.191
   (R)-3-Hydroxytetradecanoyl-[acyl-carrier protein] + UDP-3-O-(3-hydroxytetradecanoyl)-D-glucosamine => Acyl carrier protein + H+ + UDP-2,3-bis(3-hydroxytetradecanoyl)glucosamine  (cytosol)
   Genes: WP_064462838.1

10. Lipid A disaccaride synthase, EC 2.4.1.182
   2,3-Bis(3-hydroxytetradecanoyl)-beta-D-glucosaminyl 1-phosphate + UDP-2,3-bis(3-hydroxytetradecanoyl)glucosamine => H+ + Lipid A Disaccharide + UDP  (cytosol)
   Genes: WP_064463450.1

11. Tetraacyldisaccharide 4'kinase, EC 2.7.1.130
   ATP + Lipid A Disaccharide => ADP + H+ + 2,3,2'3'-Tetrakis(beta-hydroxymyristoyl)-D-glucosaminyl-1,6-beta-D-glucosamine 1,4'-bisphosphate  (cytosol)
   Genes: WP_077181653.1

12. UDP-sugar hydrolase, EC 3.6.1.54
   H2O + UDP-2,3-bis(3-hydroxytetradecanoyl)glucosamine => 2 H+ + 2,3-Bis(3-hydroxytetradecanoyl)-beta-D-glucosaminyl 1-phosphate + UMP  (cytosol)

13. Endotoxin Synthesis (myristoyl transferase), EC 2.3.1.243
   KDO(2)-lipid IV(A) with laurate + Myristoyl-ACP (n-C14:0ACP) => Acyl carrier protein + KDO(2)-lipid (A)  (cytosol)

14. Lipid A transport via ABC system (periplasm)
   ATP [cytosol] + H2O [cytosol] + KDO(2)-lipid (A) [cytosol] => ADP [cytosol] + H+ [cytosol] + Phosphate [cytosol] + KDO(2)-lipid (A) [periplasm]
   Genes: WP_064463545.1 or WP_077181700.1

15. Phosphoethanolamine transferase (c-C16:1)
   KDO(2)-lipid (A) + Phosphatidylethanolamine (dihexadec-9enoyl, n-C16:1) => 1,2-Diacyl-sn-glycerol (dihexadec-9-enoyl, n-C16:1) + Phosphoethanolamine KDO(2)-lipid (A)  (periplasm)
   Genes: WP_077181542.1

16. Phosphoethanolamine lipid A transport via vector (periplasm to extracellular)
   Phosphoethanolamine KDO(2)-lipid (A) [periplasm] => Phosphoethanolamine KDO(2)-lipid (A) [extracellular space]

17. Phosphoethanolamine transferase (c-C16:1)
   KDO(2)-lipid (A) + Phosphatidylethanolamine (dioctadec-11-enoyl, n-C18:1) => 1,2-Diacyl-sn-glycerol (dioctadec-11-enoyl, n-C18:1) + Phosphoethanolamine KDO(2)-lipid (A)  (periplasm)
   Genes: WP_077181542.1

Subsystem: Lipopolysaccharide Biosynthesis / Recycling